# Metabolic pathways - Ectopseudomonas oleovorans (part 4 of 8)
KEGG pathway ppse01100
Organism: Ectopseudomonas oleovorans (Prokaryotes > Bacteria > other Gammaproteobacteria > Ectopseudomonas)
Projected from a reference pathway through KEGG orthologs, so not all of it need apply to this organism.

Assimilatory nitrate reduction, nitrate => ammonia (module M00531, complete in this genome)
(2) Nitrite <=> Ammonia. Ammonia + 3 NAD+ + 2 H2O <=> Nitrite + 3 NADH + 3 H+ (R00787, EC 1.7.1.4). Catalysed by nitrite reductase [NAD(P)H] small subunit: nirD (BN5_2124); nitrite reductase [NAD(P)H] large subunit: nirB (BN5_2123). Alternatively: Ammonia + 3 NADP+ + 2 H2O <=> Nitrite + 3 NADPH + 3 H+ (R00789, EC 1.7.1.4). Catalysed by nitrite reductase [NAD(P)H] small subunit: nirD; nitrite reductase [NAD(P)H] large subunit: nirB.

Arginine biosynthesis, ornithine => arginine (module M00844, complete in this genome)
(1) Carbamoyl phosphate + L-Ornithine <=> L-Citrulline. Carbamoyl phosphate + L-Ornithine <=> Orthophosphate + L-Citrulline (R01398, EC 2.1.3.3). Catalysed by ornithine carbamoyltransferase: argF (BN5_1119), arcB (BN5_3332).
(2) L-Citrulline + L-Aspartate <=> N-(L-Arginino)succinate. ATP + L-Citrulline + L-Aspartate <=> AMP + Diphosphate + N-(L-Arginino)succinate (R01954, EC 6.3.4.5). Catalysed by argininosuccinate synthase: argG (BN5_2979).
(3) N-(L-Arginino)succinate <=> L-Arginine + Fumarate. N-(L-Arginino)succinate <=> Fumarate + L-Arginine (R01086, EC 4.3.2.1). Catalysed by argininosuccinate lyase: argH (BN5_0199).

GDP-Man biosynthesis, Fru-6P => GDP-Man (module M01000, complete in this genome)
(1) D-Fructose 6-phosphate <=> D-Mannose 6-phosphate. D-Mannose 6-phosphate <=> D-Fructose 6-phosphate (R00772, EC 5.3.1.8). Catalysed by mannose-1-phosphate guanylyltransferase / mannose-6-phosphate isomerase: manC (BN5_4133).
(2) D-Mannose 6-phosphate <=> D-Mannose 1-phosphate (R01818, EC 5.4.2.8). Catalysed by phosphomannomutase / phosphoglucomutase: algC.
(3) D-Mannose 1-phosphate <=> GDP-mannose. GTP + D-Mannose 1-phosphate <=> Diphosphate + GDP-mannose (R00885, EC 2.7.7.13). Catalysed by mannose-1-phosphate guanylyltransferase / mannose-6-phosphate isomerase: manC.

Cysteine biosynthesis, serine => cysteine (module M00021, complete in this genome)
(1) L-Serine <=> O-Acetyl-L-serine. L-Serine + Acetyl-CoA <=> O-Acetyl-L-serine + CoA (R00586, EC 2.3.1.30). Catalysed by serine O-acetyltransferase: cysE (BN5_3270).
(2) O-Acetyl-L-serine + Hydrogen sulfide <=> L-Cysteine. O-Acetyl-L-serine + Hydrogen sulfide <=> L-Cysteine + Acetate (R00897, EC 2.5.1.47). Catalysed by cysteine synthase: cysK1 (BN5_1627), cysK3 (BN5_1628).

Glutathione biosynthesis, glutamate => glutathione (module M00118, complete in this genome)
(1) L-Glutamate <=> gamma-L-Glutamyl-L-cysteine. ATP + L-Glutamate + L-Cysteine <=> ADP + Orthophosphate + gamma-L-Glutamyl-L-cysteine (R00894, EC 6.3.2.2). Catalysed by glutamate---cysteine ligase: gshA (BN5_0276).
(2) gamma-L-Glutamyl-L-cysteine <=> Glutathione. ATP + gamma-L-Glutamyl-L-cysteine + Glycine <=> ADP + Orthophosphate + Glutathione (R00497, EC 6.3.2.3). Catalysed by glutathione synthase: gshB1 (BN5_0308).

Phosphate acetyltransferase-acetate kinase pathway, acetyl-CoA => acetate (module M00579, complete in this genome)
(1) Acetyl-CoA <=> Acetyl phosphate. Acetyl-CoA + Orthophosphate <=> CoA + Acetyl phosphate (R00230, EC 2.3.1.8). Catalysed by phosphate acetyltransferase: pta3 (BN5_4098); phosphate acetyltransferase: pta1 (BN5_0892).
(2) Acetyl phosphate <=> Acetate. ATP + Acetate <=> ADP + Acetyl phosphate (R00315, EC 2.7.2.1). Catalysed by acetate kinase: ackA1 (BN5_0893), ackA3 (BN5_4099).

Proline degradation, proline => glutamate (module M00970, complete in this genome)
(1) L-Proline <=> (S)-1-Pyrroline-5-carboxylate. L-Proline + Quinone <=> (S)-1-Pyrroline-5-carboxylate + Hydroquinone (R01253, EC 1.5.5.2). Catalysed by RHH-type transcriptional regulator, proline utilization regulon repressor / proline dehydrogenase / delta 1-pyrroline-5-carboxylate dehydrogenase: putA (BN5_3329).
(2) (S)-1-Pyrroline-5-carboxylate <=> L-Glutamate 5-semialdehyde. L-Glutamate 5-semialdehyde <=> (S)-1-Pyrroline-5-carboxylate + H2O (R03314). Non-enzymatic.
(3) L-Glutamate 5-semialdehyde <=> L-Glutamate. L-Glutamate 5-semialdehyde + NADP+ + H2O <=> L-Glutamate + NADPH + H+ (R13148, EC 1.2.1.88). Catalysed by RHH-type transcriptional regulator, proline utilization regulon repressor / proline dehydrogenase / delta 1-pyrroline-5-carboxylate dehydrogenase: putA.

UDP-ManNAcA biosynthesis, UDP-GlcNAc => UDP-ManNAcA (module M01014, complete in this genome)
(1) UDP-N-acetyl-alpha-D-glucosamine <=> UDP-N-acetyl-D-mannosamine (R00420, EC 5.1.3.14). Catalysed by UDP-N-acetylglucosamine 2-epimerase (non-hydrolysing): wecB (BN5_1685).
(2) UDP-N-acetyl-D-mannosamine <=> UDP-N-acetyl-D-mannosaminouronate. UDP-N-acetyl-D-mannosamine + 2 NAD+ + H2O <=> UDP-N-acetyl-D-mannosaminouronate + 2 NADH + 2 H+ (R03317, EC 1.1.1.336). Catalysed by UDP-N-acetyl-D-mannosaminuronic acid dehydrogenase: wecC (BN5_1686).

Catechol meta-cleavage, catechol => acetyl-CoA / 4-methylcatechol => propanoyl-CoA (module M00569, partly present)
(1) Catechol <=> 2-Hydroxymuconate semialdehyde. Reaction R00816. No gene is listed for this step.
(2) 2-Hydroxymuconate semialdehyde <=> 2-Hydroxymuconate. 2-Hydroxymuconate semialdehyde + NAD+ + H2O <=> 2-Hydroxymuconate + NADH + H+ (R02762, EC 1.2.1.85). Catalysed by aminomuconate-semialdehyde/2-hydroxymuconate-6-semialdehyde dehydrogenase: xylG (BN5_3621).
(3) 2-Hydroxymuconate <=> gamma-Oxalocrotonate (R03966, EC 5.3.2.6). Catalysed by 4-oxalocrotonate tautomerase: BN5_3616.
(4) gamma-Oxalocrotonate <=> 2-Hydroxy-2,4-pentadienoate. gamma-Oxalocrotonate <=> 2-Hydroxy-2,4-pentadienoate + CO2 (R02602, EC 4.1.1.77). Catalysed by 2-oxo-3-hexenedioate decarboxylase: nahK (BN5_3617).
- Alternative to steps 2-4: 2-Hydroxymuconate semialdehyde <=> 2-Hydroxy-2,4-pentadienoate. 2-Hydroxy-2,4-pentadienoate + Formate <=> 2-Hydroxymuconate semialdehyde + H2O (R02604, EC 3.7.1.9). Catalysed by 2-hydroxymuconate-semialdehyde hydrolase: nahN (BN5_3615).
(5) 2-Hydroxy-2,4-pentadienoate <=> 4-Hydroxy-2-oxopentanoate. 2-Hydroxy-2,4-pentadienoate + H2O <=> 4-Hydroxy-2-oxopentanoate (R02601, EC 4.2.1.80). Catalysed by 2-oxopent-4-enoate/cis-2-oxohex-4-enoate hydratase: nahL (BN5_3620).
(6) 4-Hydroxy-2-oxopentanoate <=> Pyruvate + Acetaldehyde. Acetaldehyde + Pyruvate <=> 4-Hydroxy-2-oxopentanoate (R00750, EC 4.1.3.39). Catalysed by 4-hydroxy 2-oxovalerate aldolase: BN5_1694, BN5_3618.
(7) Acetaldehyde <=> Acetyl-CoA. Acetaldehyde + CoA + NAD+ <=> Acetyl-CoA + NADH + H+ (R00228, EC 1.2.1.10). Catalysed by acetaldehyde dehydrogenase: xylQ (BN5_3619).
(8) New starting compound: 4-Methylcatechol <=> 2-Hydroxy-5-methyl-cis,cis-muconic semialdehyde. Reaction R05295. No gene is listed for this step.
(9) 2-Hydroxy-5-methyl-cis,cis-muconic semialdehyde <=> 2-Hydroxy-5-methyl-cis,cis-muconate. 2-Hydroxy-5-methyl-cis,cis-muconic semialdehyde + NAD+ + H2O <=> 2-Hydroxy-5-methyl-cis,cis-muconate + NADH + H+ (R05353, EC 1.2.1.85). Catalysed by aminomuconate-semialdehyde/2-hydroxymuconate-6-semialdehyde dehydrogenase: xylG.
(10) 2-Hydroxy-5-methyl-cis,cis-muconate <=> 2-Oxo-5-methyl-cis-muconate (R05389, EC 5.3.2.6). Catalysed by 4-oxalocrotonate tautomerase: BN5_3616.
(11) 2-Oxo-5-methyl-cis-muconate <=> 2-Hydroxy-cis-hex-2,4-dienoate. 2-Oxo-5-methyl-cis-muconate <=> 2-Hydroxy-cis-hex-2,4-dienoate + CO2 (R05374, EC 4.1.1.77). Catalysed by 2-oxo-3-hexenedioate decarboxylase: nahK.
- Alternative to steps 9-11: 2-Hydroxy-5-methyl-cis,cis-muconic semialdehyde <=> 2-Hydroxy-cis-hex-2,4-dienoate. 2-Hydroxy-5-methyl-cis,cis-muconic semialdehyde + H2O <=> Formate + 2-Hydroxy-cis-hex-2,4-dienoate (R05865, EC 3.7.1.9). Catalysed by 2-hydroxymuconate-semialdehyde hydrolase: nahN.
(12) 2-Hydroxy-cis-hex-2,4-dienoate <=> 4-Hydroxy-2-oxohexanoic acid. 2-Hydroxy-cis-hex-2,4-dienoate + H2O <=> 4-Hydroxy-2-oxohexanoic acid (R05864, EC 4.2.1.132). Catalysed by 2-oxopent-4-enoate/cis-2-oxohex-4-enoate hydratase: nahL.
(13) 4-Hydroxy-2-oxohexanoic acid <=> Pyruvate + Propanal. Reaction R05298. No gene is listed for this step.
(14) Propanal <=> Propanoyl-CoA. Reaction R09097. No gene is listed for this step.

Tetrahydrofolate biosynthesis, GTP => THF (module M00126, partly present)
(1) GTP <=> Formamidopyrimidine nucleoside triphosphate. Reaction R00428 (folE1, folE3, BN5_4351), as in step 1 of module M00988.
(2) Formamidopyrimidine nucleoside triphosphate <=> 2,5-Diaminopyrimidine nucleoside triphosphate. Reaction R05046 (folE1, folE3, BN5_4351), as in step 2 of module M00988.
(3) 2,5-Diaminopyrimidine nucleoside triphosphate <=> 2,5-Diamino-6-(5'-triphosphoryl-3',4'-trihydroxy-2'-oxopentyl)-amino-4-oxopyrimidine. Reaction R05048 (folE1, folE3, BN5_4351), as in step 3 of module M00988.
(4) 2,5-Diamino-6-(5'-triphosphoryl-3',4'-trihydroxy-2'-oxopentyl)-amino-4-oxopyrimidine <=> 7,8-Dihydroneopterin 3'-triphosphate. Reaction R04639 (folE1, folE3, BN5_4351), as in step 4 of module M00988.
(5) 7,8-Dihydroneopterin 3'-triphosphate <=> Dihydroneopterin phosphate. Reaction R04638. No gene is listed for this step.
(6) Dihydroneopterin phosphate <=> 7,8-Dihydroneopterin. Reaction R04621. No gene is listed for this step.
(7) 7,8-Dihydroneopterin <=> 6-(Hydroxymethyl)-7,8-dihydropterin. 7,8-Dihydroneopterin <=> Glycolaldehyde + 6-(Hydroxymethyl)-7,8-dihydropterin (R03504, EC 4.1.2.25). Catalysed by 7,8-dihydroneopterin aldolase/epimerase/oxygenase: folB (BN5_3781).
(8) 6-(Hydroxymethyl)-7,8-dihydropterin <=> 6-Hydroxymethyl-7,8-dihydropterin diphosphate. ATP + 6-(Hydroxymethyl)-7,8-dihydropterin <=> AMP + 6-Hydroxymethyl-7,8-dihydropterin diphosphate (R03503, EC 2.7.6.3). Catalysed by 2-amino-4-hydroxy-6-hydroxymethyldihydropteridine diphosphokinase: folK1 (BN5_0945), folK3 (BN5_3780).
(9) From the product of step 7: 6-(Hydroxymethyl)-7,8-dihydropterin <=> Dihydropteroate. 6-(Hydroxymethyl)-7,8-dihydropterin + 4-Aminobenzoate <=> Dihydropteroate + H2O (R03066, EC 2.5.1.15). Catalysed by dihydropteroate synthase: folP (BN5_0922).
(10) From the product of step 8: 6-Hydroxymethyl-7,8-dihydropterin diphosphate <=> Dihydropteroate. 6-Hydroxymethyl-7,8-dihydropterin diphosphate + 4-Aminobenzoate <=> Diphosphate + Dihydropteroate (R03067, EC 2.5.1.15). Catalysed by dihydropteroate synthase: folP.
(11) Dihydropteroate <=> Dihydrofolate. ATP + Dihydropteroate + L-Glutamate <=> ADP + Orthophosphate + Dihydrofolate (R02237, EC 6.3.2.12, 6.3.2.17). Catalysed by dihydrofolate synthase / folylpolyglutamate synthase: folC (BN5_2379).
(12) Dihydrofolate <=> Tetrahydrofolate. Tetrahydrofolate + NAD+ <=> Dihydrofolate + NADH + H+ (R00936, EC 1.5.1.3). Catalysed by dihydrofolate reductase: folA2 (BN5_4022); dihydromonapterin reductase / dihydrofolate reductase: BN5_1172. Alternatively: Tetrahydrofolate + NADP+ <=> Dihydrofolate + NADPH + H+ (R00939, EC 1.5.1.3). Catalysed by dihydrofolate reductase: folA2; dihydromonapterin reductase / dihydrofolate reductase: BN5_1172.

Cobalamin biosynthesis, aerobic, uroporphyrinogen III => precorrin 2 => cobyrinate a,c-diamide (module M00925, partly present)
(1) Uroporphyrinogen III <=> Precorrin 2. Reaction R03194 (cysG, cobA, hemD3), as in step 6 of module M00846.
(2) Precorrin 2 <=> Precorrin 3A. S-Adenosyl-L-methionine + Precorrin 2 <=> S-Adenosyl-L-homocysteine + Precorrin 3A + H+ (R03948, EC 2.1.1.130). Catalysed by precorrin-2/cobalt-factor-2 C20-methyltransferase: cobI (BN5_4378).
(3) Precorrin 3A <=> Precorrin 3B. Precorrin 3A + Oxygen + NADH + H+ <=> Precorrin 3B + NAD+ + H2O (R05217, EC 1.14.13.83). Catalysed by precorrin-3B synthase: nirA (BN5_4376).
(4) Precorrin 3B <=> Precorrin 4. S-Adenosyl-L-methionine + Precorrin 3B <=> S-Adenosyl-L-homocysteine + Precorrin 4 (R05180, EC 2.1.1.131). Catalysed by cobalt-precorrin 5A hydrolase / cobalt-factor III methyltransferase / precorrin-3B C17-methyltransferase: cobJ (BN5_4379).
(5) Precorrin 4 <=> Precorrin 5. S-Adenosyl-L-methionine + Precorrin 4 <=> S-Adenosyl-L-homocysteine + Precorrin 5 (R05181, EC 2.1.1.133). Catalysed by precorrin-4/cobalt-precorrin-4 C11-methyltransferase: cobM (BN5_4400).
(6) Precorrin 5 <=> Precorrin 6X. Precorrin 6X + Acetate + S-Adenosyl-L-homocysteine <=> Precorrin 5 + S-Adenosyl-L-methionine + H2O (R05219, EC 2.1.1.152). Catalysed by precorrin-6A synthase: cobF (BN5_4394).
(7) Precorrin 6X <=> Precorrin 6Y. Precorrin 6Y + NADP+ <=> Precorrin 6X + NADPH + H+ (R05150, EC 1.3.1.54). Catalysed by precorrin-6A/cobalt-precorrin-6A reductase: cobK (BN5_4374).
(8) Precorrin 6Y <=> Precorrin 8X. 2 S-Adenosyl-L-methionine + Precorrin 6Y <=> 2 S-Adenosyl-L-homocysteine + Precorrin 8X + CO2 (R05149, EC 2.1.1.132). Catalysed by precorrin-6B C5,15-methyltransferase / cobalt-precorrin-6B C5,C15-methyltransferase: cobL (BN5_4375).
(9) Precorrin 8X <=> Hydrogenobyrinate (R05177, EC 5.4.99.61). Catalysed by precorrin-8X/cobalt-precorrin-8 methylmutase: cobH (BN5_4377).
(10) Hydrogenobyrinate <=> Hydrogenobyrinate a,c diamide. Hydrogenobyrinate + 2 L-Glutamine + 2 ATP + 2 H2O <=> Hydrogenobyrinate a,c diamide + 2 Orthophosphate + 2 L-Glutamate + 2 ADP (R05224, EC 6.3.5.9). Catalysed by cobyrinic acid a,c-diamide synthase: cobB (BN5_1584).
(11) Hydrogenobyrinate a,c diamide <=> Cob(II)yrinate a,c diamide. Hydrogenobyrinate a,c diamide + Cobalt ion + ATP + H2O <=> Cob(II)yrinate a,c diamide + Orthophosphate + ADP + H+ (R05227, EC 6.6.1.2). Catalysed by cobaltochelatase CobN: cobN (BN5_4397).

Cobalamin biosynthesis, anaerobic, uroporphyrinogen III => sirohydrochlorin => cobyrinate a,c-diamide (module M00924, partly present)
(1) Uroporphyrinogen III <=> Precorrin 2. Reaction R03194 (cysG, cobA, hemD3), as in step 6 of module M00846.
(2) Precorrin 2 <=> Sirohydrochlorin. Reaction R03947 (cysG), as in step 7 of module M00846.
(3) Sirohydrochlorin <=> Cobalt-sirohydrochlorin. Reaction R05807. No gene is listed for this step.
(4) Cobalt-sirohydrochlorin <=> Cobalt-factor III. Cobalt-sirohydrochlorin + S-Adenosyl-L-methionine <=> Cobalt-factor III + S-Adenosyl-L-homocysteine (R05808, EC 2.1.1.151). Catalysed by precorrin-2/cobalt-factor-2 C20-methyltransferase: cobI.
(5) Cobalt-factor III <=> Cobalt-precorrin 4. S-Adenosyl-L-methionine + Cobalt-factor III + Reduced acceptor <=> S-Adenosyl-L-homocysteine + Cobalt-precorrin 4 + Acceptor (R11580, EC 2.1.1.272). Catalysed by cobalt-precorrin 5A hydrolase / cobalt-factor III methyltransferase / precorrin-3B C17-methyltransferase: cobJ.
(6) Cobalt-precorrin 4 <=> Cobalt-precorrin 5A. Cobalt-precorrin 4 + S-Adenosyl-L-methionine <=> Cobalt-precorrin 5A + S-Adenosyl-L-homocysteine (R05810, EC 2.1.1.271). Catalysed by precorrin-4/cobalt-precorrin-4 C11-methyltransferase: cobM.
(7) Cobalt-precorrin 5A <=> Cobalt-precorrin 5B. Cobalt-precorrin 5A + H2O <=> Cobalt-precorrin 5B + Acetaldehyde (R07772, EC 3.7.1.12). Catalysed by cobalt-precorrin 5A hydrolase: cobG (BN5_4399); cobalt-precorrin 5A hydrolase / cobalt-factor III methyltransferase / precorrin-3B C17-methyltransferase: cobJ.
(8) Cobalt-precorrin 5B <=> Cobalt-precorrin 6. Reaction R07773. No gene is listed for this step.
(9) Cobalt-precorrin 6 <=> Cobalt-dihydro-precorrin 6. Cobalt-precorrin 6 + NADH + H+ <=> Cobalt-dihydro-precorrin 6 + NAD+ (R05812, EC 1.3.1.106). Catalysed by precorrin-6A/cobalt-precorrin-6A reductase: cobK.
(10) Cobalt-dihydro-precorrin 6 <=> Cobalt-precorrin 7. Cobalt-dihydro-precorrin 6 + S-Adenosyl-L-methionine <=> Cobalt-precorrin 7 + S-Adenosyl-L-homocysteine + CO2 (R07774, EC 2.1.1.196). Catalysed by precorrin-6B C5,15-methyltransferase / cobalt-precorrin-6B C5,C15-methyltransferase: cobL.
(11) Cobalt-precorrin 7 <=> Cobalt-precorrin 8. Cobalt-precorrin 7 + S-Adenosyl-L-methionine <=> Cobalt-precorrin 8 + S-Adenosyl-L-homocysteine (R07775, EC 2.1.1.289). Catalysed by precorrin-6B C5,15-methyltransferase / cobalt-precorrin-6B C5,C15-methyltransferase: cobL.
(12) Cobalt-precorrin 8 <=> Cobyrinate (R05814, EC 5.4.99.60). Catalysed by precorrin-8X/cobalt-precorrin-8 methylmutase: cobH.
(13) Cobyrinate <=> Cob(II)yrinate a,c diamide. Cobyrinate + 2 L-Glutamine + 2 ATP + 2 H2O <=> Cob(II)yrinate a,c diamide + 2 L-Glutamate + 2 ADP + 2 Orthophosphate (R05815, EC 6.3.5.11). Catalysed by cobyrinic acid a,c-diamide synthase: cobB.

Pentose phosphate pathway (Pentose phosphate cycle) (module M00004, partly present)
(1) beta-D-Glucose 6-phosphate <=> D-Glucono-1,5-lactone 6-phosphate. Reaction R02736 (zwf1, zwf3), as in step 1 of module M00008. Alternatively: beta-D-Glucose 6-phosphate + NAD+ <=> D-Glucono-1,5-lactone 6-phosphate + NADH + H+ (R10907, EC 1.1.1.363). Catalysed by glucose-6-phosphate 1-dehydrogenase: zwf1, zwf3.
(2) D-Glucono-1,5-lactone 6-phosphate <=> 6-Phospho-D-gluconate. Reaction R02035 (pgl), as in step 2 of module M00008.
(3) 6-Phospho-D-gluconate <=> D-Ribulose 5-phosphate. Reaction R01528 or R10221. No gene is listed for this step.
(4) D-Ribulose 5-phosphate <=> D-Xylulose 5-phosphate. Reaction R01529 (rpe), as in step 4 of module M00007.
(5) From the product of step 3: D-Ribulose 5-phosphate <=> D-Ribose 5-phosphate. Reaction R01056 (rpiA), as in step 5 of module M00007.
(6) D-Ribose 5-phosphate + D-Xylulose 5-phosphate <=> Sedoheptulose 7-phosphate + D-Glyceraldehyde 3-phosphate. Reaction R01641 (tktA), as in step 3 of module M00007.
(7) Sedoheptulose 7-phosphate + D-Glyceraldehyde 3-phosphate <=> D-Erythrose 4-phosphate + D-Fructose 6-phosphate. Reaction R08575 (talB), as in step 2 of module M00007.
(8) D-Erythrose 4-phosphate + D-Xylulose 5-phosphate <=> D-Fructose 6-phosphate + D-Glyceraldehyde 3-phosphate. Reaction R01067 (tktA), as in step 1 of module M00007.
(9) D-Fructose 6-phosphate <=> alpha-D-Glucose 6-phosphate. alpha-D-Glucose 6-phosphate <=> D-Fructose 6-phosphate (R13199, EC 5.3.1.9). Catalysed by glucose-6-phosphate isomerase: pgi (BN5_0942).
(10) alpha-D-Glucose 6-phosphate <=> beta-D-Glucose 6-phosphate (R02739, EC 5.1.3.15, 5.3.1.9). Catalysed by glucose-6-phosphate 1-epimerase: BN5_0059; glucose-6-phosphate isomerase: pgi.

KDO2-lipid A biosynthesis, Raetz pathway, LpxL-LpxM type (module M00060, partly present)
(1) UDP-N-acetyl-alpha-D-glucosamine <=> UDP-3-O-(3-hydroxytetradecanoyl)-N-acetylglucosamine. (3R)-3-Hydroxytetradecanoyl-[acyl-carrier protein] + UDP-N-acetyl-alpha-D-glucosamine <=> Acyl-carrier protein + UDP-3-O-(3-hydroxytetradecanoyl)-N-acetylglucosamine (R04567, EC 2.3.1.129). Catalysed by UDP-N-acetylglucosamine acyltransferase: lpxA (BN5_2822).
(2) UDP-3-O-(3-hydroxytetradecanoyl)-N-acetylglucosamine <=> UDP-3-O-(3-hydroxytetradecanoyl)-D-glucosamine. UDP-3-O-(3-hydroxytetradecanoyl)-N-acetylglucosamine + H2O <=> UDP-3-O-(3-hydroxytetradecanoyl)-D-glucosamine + Acetate (R04587, EC 3.5.1.108). Catalysed by UDP-3-O-[3-hydroxymyristoyl] N-acetylglucosamine deacetylase: lpxC (BN5_3456).
(3) UDP-3-O-(3-hydroxytetradecanoyl)-D-glucosamine <=> UDP-2,3-bis(3-hydroxytetradecanoyl)glucosamine. UDP-3-O-(3-hydroxytetradecanoyl)-D-glucosamine + (3R)-3-Hydroxytetradecanoyl-[acyl-carrier protein] <=> UDP-2,3-bis(3-hydroxytetradecanoyl)glucosamine + Acyl-carrier protein (R04550, EC 2.3.1.191). Catalysed by UDP-3-O-[3-hydroxymyristoyl] glucosamine N-acyltransferase: lpxD (BN5_2824).
(4) UDP-2,3-bis(3-hydroxytetradecanoyl)glucosamine <=> Lipid X. UDP-2,3-bis(3-hydroxytetradecanoyl)glucosamine + H2O <=> UMP + Lipid X (R04549, EC 3.6.1.54). Catalysed by UDP-2,3-diacylglucosamine hydrolase: lpxH (BN5_1761).
(5) UDP-2,3-bis(3-hydroxytetradecanoyl)glucosamine + Lipid X <=> Lipid A disaccharide. UDP-2,3-bis(3-hydroxytetradecanoyl)glucosamine + Lipid X <=> UDP + Lipid A disaccharide (R04606, EC 2.4.1.182). Catalysed by lipid-A-disaccharide synthase: lpxB (BN5_2821).
(6) Lipid A disaccharide <=> 2,3,2'3'-Tetrakis(3-hydroxytetradecanoyl)-D-glucosaminyl-1,6-beta-D-glucosamine 1,4'-bisphosphate. ATP + Lipid A disaccharide <=> ADP + 2,3,2'3'-Tetrakis(3-hydroxytetradecanoyl)-D-glucosaminyl-1,6-beta-D-glucosamine 1,4'-bisphosphate (R04657, EC 2.7.1.130). Catalysed by tetraacyldisaccharide 4'-kinase: lpxK (BN5_1442).
(7) 2,3,2'3'-Tetrakis(3-hydroxytetradecanoyl)-D-glucosaminyl-1,6-beta-D-glucosamine 1,4'-bisphosphate <=> 3-Deoxy-D-manno-octulosonyl-lipid IV(A). 2,3,2'3'-Tetrakis(3-hydroxytetradecanoyl)-D-glucosaminyl-1,6-beta-D-glucosamine 1,4'-bisphosphate + CMP-3-deoxy-D-manno-octulosonate <=> 3-Deoxy-D-manno-octulosonyl-lipid IV(A) + CMP (R04658, EC 2.4.99.12). Catalysed by 3-deoxy-D-manno-octulosonic-acid transferase: kdtA (BN5_0497).
(8) 3-Deoxy-D-manno-octulosonyl-lipid IV(A) <=> KDO2-lipid IVA. 3-Deoxy-D-manno-octulosonyl-lipid IV(A) + CMP-3-deoxy-D-manno-octulosonate <=> KDO2-lipid IVA + CMP (R05074, EC 2.4.99.13). Catalysed by 3-deoxy-D-manno-octulosonic-acid transferase: kdtA.
(9) KDO2-lipid IVA <=> Lauroyl-KDO2-lipid IV(A). Dodecanoyl-[acyl-carrier protein] + KDO2-lipid IVA <=> Lauroyl-KDO2-lipid IV(A) + Acyl-carrier protein (R05146, EC 2.3.1.241). Catalysed by Kdo2-lipid IVA lauroyltransferase/acyltransferase: BN5_0019, htrB (BN5_3121).
(10) Lauroyl-KDO2-lipid IV(A) <=> KDO2-lipid A. Reaction R05075. No gene is listed for this step.

Reductive citrate cycle (Arnon-Buchanan cycle) (module M00173, partly present)
(1) Acetyl-CoA <=> Pyruvate. Reaction R01196 or R10866. No gene is listed for this step.
(2) Pyruvate <=> Phosphoenolpyruvate. ATP + Pyruvate + H2O <=> AMP + Phosphoenolpyruvate + Orthophosphate (R00199, EC 2.7.9.2). Catalysed by pyruvate, water dikinase: ppsA (BN5_2134).
(3) Phosphoenolpyruvate <=> Oxaloacetate. Orthophosphate + Oxaloacetate <=> H2O + Phosphoenolpyruvate + CO2 (R00345, EC 4.1.1.31). Catalysed by phosphoenolpyruvate carboxylase: ppc (BN5_1100).
- Alternative to steps 2-3: Pyruvate <=> Oxaloacetate. ATP + Pyruvate + HCO3- <=> ADP + Orthophosphate + Oxaloacetate (R00344, EC 6.4.1.1). Catalysed by pyruvate carboxylase subunit A: pycA (BN5_4310); pyruvate carboxylase subunit B: oadA (BN5_4309).
(4) Oxaloacetate <=> (S)-Malate. Reaction R00342. No gene is listed for this step.
(5) (S)-Malate <=> Fumarate. Reaction R01082 (fumB, fumC), as in step 9 of module M00009.
(6) Fumarate <=> Succinate. Reaction R02164 (sdhA, sdhB, sdhC, BN5_4448, sdhD), as in step 8 of module M00009.
(7) Succinate <=> Succinyl-CoA. Reaction R00405 (sucD, sucC), as in step 7 of module M00009.
(8) Succinyl-CoA <=> 2-Oxoglutarate. Reaction R01197. No gene is listed for this step.
(9) 2-Oxoglutarate <=> Isocitrate. Reaction R00267 (icd, icdA), as in step 3 of module M00009.
(10) Isocitrate <=> cis-Aconitate. Reaction R01900 (acnB, acnA), as in step 2 of module M00009.
(11) cis-Aconitate <=> Citrate. Reaction R01325 (acnB, acnA), as in step 2 of module M00009.
(12) Citrate <=> (3S)-Citryl-CoA. Reaction R01322. No gene is listed for this step.
(13) (3S)-Citryl-CoA <=> Oxaloacetate + Acetyl-CoA. Reaction R00354. No gene is listed for this step.

Methionine biosynthesis, aspartate => homoserine => methionine (module M00017, partly present)
(1) L-Aspartate <=> 4-Phospho-L-aspartate. Reaction R00480 (BN5_1499), as in step 1 of module M00016.
(2) 4-Phospho-L-aspartate <=> L-Aspartate 4-semialdehyde. Reaction R02291 (asd3), as in step 2 of module M00016.
(3) L-Aspartate 4-semialdehyde <=> L-Homoserine. Reaction R01773 (BN5_1080), as in step 3 of module M00018. Alternatively: Reaction R01775 (BN5_1080), as in step 3 of module M00018.
(4) L-Homoserine <=> O-Succinyl-L-homoserine. Succinyl-CoA + L-Homoserine <=> CoA + O-Succinyl-L-homoserine (R01777, EC 2.3.1.46). Catalysed by homoserine O-acetyltransferase/O-succinyltransferase: metX (BN5_3973).
(5) O-Succinyl-L-homoserine <=> L-Cystathionine. Reaction R03260. No gene is listed for this step.
(6) From the product of step 3: L-Homoserine <=> O-Phospho-L-homoserine. Reaction R01771 (thrH, thrB), as in step 4 of module M00018.
(7) O-Phospho-L-homoserine <=> L-Cystathionine. Reaction R13363. No gene is listed for this step.
(8) L-Cystathionine <=> L-Homocysteine. Reaction R01286. No gene is listed for this step.
(9) L-Homocysteine <=> L-Methionine. 5-Methyltetrahydrofolate + L-Homocysteine <=> Tetrahydrofolate + L-Methionine (R00946, EC 2.1.1.13). Catalysed by 5-methyltetrahydrofolate--homocysteine methyltransferase: metH (BN5_2035). Alternatively: 5-Methyltetrahydropteroyltri-L-glutamate + L-Homocysteine <=> Tetrahydropteroyltri-L-glutamate + L-Methionine (R04405, EC 2.1.1.14). Catalysed by 5-methyltetrahydropteroyltriglutamate--homocysteine methyltransferase: metE (BN5_2694).

C5 isoprenoid biosynthesis, non-mevalonate pathway (module M00096, partly present)
(1) D-Glyceraldehyde 3-phosphate + Pyruvate <=> 1-Deoxy-D-xylulose 5-phosphate. Pyruvate + D-Glyceraldehyde 3-phosphate <=> 1-Deoxy-D-xylulose 5-phosphate + CO2 (R05636, EC 2.2.1.7). Catalysed by 1-deoxy-D-xylulose-5-phosphate synthase: dxs (BN5_3633).
(2) 1-Deoxy-D-xylulose 5-phosphate <=> 2-C-Methyl-D-erythritol 4-phosphate. 2-C-Methyl-D-erythritol 4-phosphate + NADP+ <=> 1-Deoxy-D-xylulose 5-phosphate + NADPH + H+ (R05688, EC 1.1.1.267). Catalysed by 1-deoxy-D-xylulose-5-phosphate reductoisomerase: dxr (BN5_2828).
(3) 2-C-Methyl-D-erythritol 4-phosphate <=> 4-(Cytidine 5'-diphospho)-2-C-methyl-D-erythritol. 2-C-Methyl-D-erythritol 4-phosphate + CTP <=> 4-(Cytidine 5'-diphospho)-2-C-methyl-D-erythritol + Diphosphate (R05633, EC 2.7.7.60). Catalysed by 2-C-methyl-D-erythritol 4-phosphate cytidylyltransferase: ispD (BN5_2812).
(4) 4-(Cytidine 5'-diphospho)-2-C-methyl-D-erythritol <=> 2-Phospho-4-(cytidine 5'-diphospho)-2-C-methyl-D-erythritol. 4-(Cytidine 5'-diphospho)-2-C-methyl-D-erythritol + ATP <=> 2-Phospho-4-(cytidine 5'-diphospho)-2-C-methyl-D-erythritol + ADP (R05634, EC 2.7.1.148). Catalysed by 4-diphosphocytidyl-2-C-methyl-D-erythritol kinase: BN5_3368.
(5) 2-Phospho-4-(cytidine 5'-diphospho)-2-C-methyl-D-erythritol <=> 2-C-Methyl-D-erythritol 2,4-cyclodiphosphate. 2-Phospho-4-(cytidine 5'-diphospho)-2-C-methyl-D-erythritol <=> 2-C-Methyl-D-erythritol 2,4-cyclodiphosphate + CMP (R05637, EC 4.6.1.12). Catalysed by 2-C-methyl-D-erythritol 2,4-cyclodiphosphate synthase: ispF (BN5_2807).
(6) 2-C-Methyl-D-erythritol 2,4-cyclodiphosphate <=> 1-Hydroxy-2-methyl-2-butenyl 4-diphosphate. 2-C-Methyl-D-erythritol 2,4-cyclodiphosphate + 2 Reduced ferredoxin <=> 1-Hydroxy-2-methyl-2-butenyl 4-diphosphate + H2O + 2 Oxidized ferredoxin (R08689, EC 1.17.7.1). Catalysed by (E)-4-hydroxy-3-methylbut-2-enyl-diphosphate synthase: ispG (BN5_3257). Alternatively: 1-Hydroxy-2-methyl-2-butenyl 4-diphosphate + H2O + Oxidized flavodoxin <=> 2-C-Methyl-D-erythritol 2,4-cyclodiphosphate + Reduced flavodoxin (R10859, EC 1.17.7.3). Catalysed by (E)-4-hydroxy-3-methylbut-2-enyl-diphosphate synthase: ispG.
(7) 1-Hydroxy-2-methyl-2-butenyl 4-diphosphate <=> Isopentenyl diphosphate. 1-Hydroxy-2-methyl-2-butenyl 4-diphosphate + 2 Reduced ferredoxin + 2 H+ <=> Isopentenyl diphosphate + 2 Oxidized ferredoxin + H2O (R05884, EC 1.17.7.4). Catalysed by 4-hydroxy-3-methylbut-2-en-1-yl diphosphate reductase: BN5_3424.
(8) Isopentenyl diphosphate <=> Dimethylallyl diphosphate. Reaction R01123. No gene is listed for this step.

Lysine degradation, bacteria, L-lysine => glutarate => succinate/acetyl-CoA (module M00957, partly present)
(1) L-Lysine <=> 5-Aminopentanamide. Reaction R00449. No gene is listed for this step.
(2) 5-Aminopentanamide <=> 5-Aminopentanoate. Reaction R02273. No gene is listed for this step.
(3) 5-Aminopentanoate <=> 5-Oxopentanoate. 5-Aminopentanoate + 2-Oxoglutarate <=> 5-Oxopentanoate + L-Glutamate (R02274, EC 2.6.1.48). Catalysed by 5-aminovalerate/4-aminobutyrate aminotransferase: gabT (BN5_0157).
(4) 5-Oxopentanoate <=> Glutarate. 5-Oxopentanoate + NAD+ + H2O <=> Glutarate + NADH + H+ (R02401, EC 1.2.1.20). Catalysed by succinate-semialdehyde dehydrogenase / glutarate-semialdehyde dehydrogenase: gabD1 (BN5_0156), gabD3 (BN5_3755).
(5) Glutarate + 2-Oxoglutarate <=> (S)-2-Hydroxyglutarate + Succinate. Reaction R12216. No gene is listed for this step.
(6) (S)-2-Hydroxyglutarate <=> 2-Oxoglutarate. Reaction R12217. No gene is listed for this step.
(7) From the product of step 4: Glutarate <=> Glutaryl-CoA. Glutarate + Succinyl-CoA <=> Glutaryl-CoA + Succinate (R13035, EC 2.8.3.-). Catalysed by glutaryl-CoA transferase: coaT (BN5_4247).
(8) Glutaryl-CoA <=> Crotonoyl-CoA. Glutaryl-CoA + Electron-transferring flavoprotein <=> Crotonoyl-CoA + Reduced electron-transferring flavoprotein + CO2 (R02488, EC 1.3.8.6). Catalysed by glutaryl-CoA dehydrogenase: gcdH (BN5_4248).
(9) Crotonoyl-CoA <=> (S)-3-Hydroxybutanoyl-CoA. Reaction R03026 (BN5_2237, fadB), as in step 26 of module M00087.
(10) (S)-3-Hydroxybutanoyl-CoA <=> Acetoacetyl-CoA. Reaction R01975 (BN5_2237, fadB), as in step 27 of module M00087.
(11) Acetoacetyl-CoA <=> Acetyl-CoA. Reaction R00238 (BN5_0876, atoB1, atoB3, atoB5, phaA3, fadA), as in step 28 of module M00087.

Thiamine biosynthesis, prokaryotes, AIR (+ DXP/glycine) => TMP/TPP (module M00895, partly present)
(1) Sulfur-carrier protein <=> Adenylyl-[sulfur-carrier protein]. Reaction R07459. No gene is listed for this step.
(2) Adenylyl-[sulfur-carrier protein] <=> Thiocarboxy-[sulfur-carrier protein]. [Enzyme]-S-sulfanylcysteine + Adenylyl-[sulfur-carrier protein] + Reduced acceptor <=> AMP + Thiocarboxy-[sulfur-carrier protein] + [Enzyme]-cysteine + Acceptor (R07461, EC 2.8.1.4). Catalysed by tRNA uracil 4-sulfurtransferase: thiI (BN5_3957).
(3) New starting compound: Glycine <=> Iminoglycine. Glycine + Oxygen <=> Iminoglycine + Hydrogen peroxide (R07463, EC 1.4.3.19). Catalysed by glycine oxidase: BN5_3416.
(4) 1-Deoxy-D-xylulose 5-phosphate + Iminoglycine + Thiocarboxy-[sulfur-carrier protein] <=> 2-[(2R,5Z)-2-Carboxy-4-methylthiazol-5(2H)-ylidene]ethyl phosphate. 1-Deoxy-D-xylulose 5-phosphate + Iminoglycine + Thiocarboxy-[sulfur-carrier protein] <=> 2-[(2R,5Z)-2-Carboxy-4-methylthiazol-5(2H)-ylidene]ethyl phosphate + Sulfur-carrier protein + 2 H2O (R10247, EC 2.8.1.10). Catalysed by thiazole synthase: thiG (BN5_3981).
(5) 2-[(2R,5Z)-2-Carboxy-4-methylthiazol-5(2H)-ylidene]ethyl phosphate <=> 2-(2-Carboxy-4-methylthiazol-5-yl)ethyl phosphate. Reaction R09977. No gene is listed for this step.
(6) New starting compound: Aminoimidazole ribotide <=> 4-Amino-2-methyl-5-(phosphooxymethyl)pyrimidine. Aminoimidazole ribotide + S-Adenosyl-L-methionine <=> 4-Amino-2-methyl-5-(phosphooxymethyl)pyrimidine + 5'-Deoxyadenosine + L-Methionine + Formate + CO (R03472, EC 4.1.99.17). Catalysed by phosphomethylpyrimidine synthase: thiC (BN5_0495).
(7) 4-Amino-2-methyl-5-(phosphooxymethyl)pyrimidine <=> 4-Amino-5-hydroxymethyl-2-methylpyrimidine diphosphate. ATP + 4-Amino-2-methyl-5-(phosphooxymethyl)pyrimidine <=> ADP + 4-Amino-5-hydroxymethyl-2-methylpyrimidine diphosphate (R04509, EC 2.7.4.7). Catalysed by hydroxymethylpyrimidine/phosphomethylpyrimidine kinase: thiD (BN5_0753).
(8) 4-Amino-5-hydroxymethyl-2-methylpyrimidine diphosphate + 2-(2-Carboxy-4-methylthiazol-5-yl)ethyl phosphate <=> Thiamin monophosphate. 4-Amino-5-hydroxymethyl-2-methylpyrimidine diphosphate + 2-(2-Carboxy-4-methylthiazol-5-yl)ethyl phosphate <=> Thiamin monophosphate + Diphosphate + CO2 (R10712, EC 2.5.1.3). Catalysed by thiamine-phosphate pyrophosphorylase: thiE (BN5_0752).
(9) Thiamin monophosphate <=> Thiamin diphosphate. ATP + Thiamin monophosphate <=> ADP + Thiamin diphosphate (R00617, EC 2.7.4.16). Catalysed by thiamine-monophosphate kinase: thiL (BN5_3641).

Valine/isoleucine biosynthesis, pyruvate => valine / 2-oxobutanoate => isoleucine (module M00019, partly present)
(1) Pyruvate <=> (S)-2-Acetolactate. (S)-2-Acetolactate + CO2 <=> 2 Pyruvate (R00226, EC 2.2.1.6). Catalysed by acetolactate synthase I/II/III large subunit: ilvI (BN5_0970); acetolactate synthase I/III small subunit: ilvH (BN5_0971).
(2) (S)-2-Acetolactate => 3-Hydroxy-3-methyl-2-oxobutanoic acid. Reaction R05071. No gene is listed for this step.
(3) 3-Hydroxy-3-methyl-2-oxobutanoic acid => (R)-2,3-Dihydroxy-3-methylbutanoate. Reaction R04440. No gene is listed for this step.
